Nucleotide salvage pathway in Bacteroides sp D20
Subsystem of AGORA2 Bacteroides sp D20, a genome-scale metabolic model of Bacteroides sp D20, version 2.01. It holds 3 reactions and 2 genes.

1. Adenine Phosphoribosyltransferase (ADPT), EC 2.4.2.7, 2.4.2.8
   Adenine + 5-Phospho-alpha-D-ribose 1-diphosphate -> AMP + Diphosphate  (cytosol)
   Genes: 585543.3.peg.1958
   Rhea 16612; KEGG R00190; MetaNetX MNXR95482

2. Guanine Phosphoribosyltransferase (GUAPRT), EC 2.4.2.22, 2.4.2.7, 2.4.2.8
   Guanine + 5-Phospho-alpha-D-ribose 1-diphosphate -> GMP + Diphosphate  (cytosol)
   Genes: 585543.3.peg.334
   Rhea 25427; KEGG R01229; MetaNetX MNXR100409

3. Hypoxanthine Phosphoribosyltransferase (Hypoxanthine) (HXPRT), EC 2.4.2.8
   Hypoxanthine + 5-Phospho-alpha-D-ribose 1-diphosphate -> IMP + Diphosphate  (cytosol)
   Genes: 585543.3.peg.334
   Rhea 17976; KEGG R01132; MetaNetX MNXR100752